One subsystem of GEM-MIT1002_RAST_SEED_model (C-CoMP-STC/GEM-mit1002), a genome-scale metabolic model of Alteromonas macleodii: 8 reactions and 8 genes.
The model file names no subsystems; reactions are grouped by the subsystem or pathway that their identifiers have in BiGG, VMH, KEGG or MetaCyc, so a group may be only a fragment of its pathway.

- H2O + NAD + 3-Methylsalicylaldehyde <=> NADH + 2 H+ + 3-Methylsalicylate in the cytosol_0. rxn04723 (EC 1.2.1.-), encoded by MIT1002_01352 or MIT1002_02531.
- NAD + (2-Naphthyl)methanol <=> NADH + H+ + 2-Naphthaldehyde in the cytosol_0. 2 naphthylmethanol NAD plus oxidoreductase (EC 1.1.1.1), encoded by MIT1002_00371 or MIT1002_03255 or MIT1002_01447 or MIT1002_00636 or MIT1002_02315.
- H2O + NAD + 2-Naphthaldehyde <=> NADH + 2 H+ + 2-Naphthoic acid in the cytosol_0. rxn04737 (EC 1.2.1.-), encoded by MIT1002_01352 or MIT1002_02531.
- H2O + NAD + Salicylaldehyde <=> NADH + 2 H+ + SALC in the cytosol_0. salicylaldehyde:NAD+ oxidoreductase (EC 1.2.1.-, 1.2.1.65), encoded by MIT1002_01352 or MIT1002_02531.
- NAD + 1-Naphthalenemethanol <=> NADH + H+ + 1-Naphthaldehyde in the cytosol_0. 1 hydroxymethylnaphthalene NAD plus oxidoreductase (EC 1.1.1.1), encoded by MIT1002_00371 or MIT1002_03255 or MIT1002_01447 or MIT1002_00636 or MIT1002_02315.
- H2O + NAD + 1-Naphthaldehyde <=> NADH + 2 H+ + 1-Naphthoic acid in the cytosol_0. rxn04727 (EC 1.2.1.-), encoded by MIT1002_02531 or MIT1002_01352.
- H2O + NAD + 4-Hydroxymethylsalicylaldehyde <=> NADH + 2 H+ + 4-Hydroxymethylsalicylate in the cytosol_0. rxn04744 (EC 1.2.1.-), encoded by MIT1002_02531 or MIT1002_01352.
- trans-O-Hydroxybenzylidenepyruvate <=> 2-Hydroxychromene-2-carboxylate in the cytosol_0. 2 hydroxy 2H chromene 2 carboxylate 3E 4 2 hydroxyphenyl 2 oxobut 3 enoate isomerase (EC 5.3.99.-, 5.99.1.4), encoded by MIT1002_01329.

Genes: MIT1002_01352, MIT1002_02531, MIT1002_00371, MIT1002_03255, MIT1002_01447, MIT1002_00636, MIT1002_02315, MIT1002_01329

Subsystem: Naphthalene degradation